One subsystem of AGORA2 Pseudomonas stutzeri CCUG 29243, a genome-scale metabolic model of Pseudomonas stutzeri CCUG 29243, version 2.01: 182 reactions and 29 genes (part 1 of 2).
Reactions are grouped by the subsystem they have in other AGORA2 strains.

1. 14-methyl-hexa-decanoyl-ACP[acyl-carrier-protein] transferase, EC 2.3.1.180
   14-methyl-hexa-decanoyl-ACP + CoA <-> acyl carrier protein + fa12coa,Anteiso-C17:0 CoA Anteisoheptadecanoyl-CoA  (cytoplasm)
   Genes: A458_RS22365 or A458_RS35655

2. 2-methylbutanoyl-CoA[acyl-carrier-protein] transferase, EC 2.3.1.180
   2-methylbutanoyl-CoA(4-) + acyl carrier protein <-> 2-methylbutanoyl-ACP,2-methylbutyryl-ACP + CoA  (cytoplasm)
   Genes: A458_RS22365 or A458_RS35655

3. 12-methyl-tetra-decanoyl-ACP[acyl-carrier-protein] transferase, EC 2.3.1.180
   12-methyl-tetra-decanoyl-ACP + CoA <-> acyl carrier protein + fa4coa,Anteiso-C15:0 CoA Anteisopentadecanoyl-CoA  (cytoplasm)
   Genes: A458_RS35655 or A458_RS22365

4. 2-methylpropionyl-CoA[acyl-carrier-protein] transferase, EC 2.3.1.180
   acyl carrier protein + isobutyryl-CoA(4-) <-> 2-methylpropionyl-ACP,isobutyryl-ACP + CoA  (cytoplasm)
   Genes: A458_RS35655 or A458_RS22365

5. 14-methyl-pentadecanoyl-ACP[acyl-carrier-protein] transferase, EC 2.3.1.180
   14-methyl-pentadecanoyl-ACP + CoA <-> acyl carrier protein + fa6coa,Iso-C16:0 CoA Isohexadecanoyl-CoA  (cytoplasm)
   Genes: A458_RS35655 or A458_RS22365

6. 15-methyl-hexa-decanoyl-ACP[acyl-carrier-protein] transferase, EC 2.3.1.180
   15-methyl-hexa-decanoyl-ACP + CoA <-> acyl carrier protein + fa11coa, Iso-C17:0 CoA Isoheptadecanoyl-CoA  (cytoplasm)
   Genes: A458_RS35655 or A458_RS22365

7. 13-methyl-tetra-decanoyl-ACP[acyl-carrier-protein] transferase, EC 2.3.1.180
   13-methyl-tetra-decanoyl-ACP + CoA <-> acyl carrier protein + fa3coa,Iso-C15:0 CoA Isopentadecanoyl-CoA  (cytoplasm)
   Genes: A458_RS35655 or A458_RS22365

8. 12-methyl-tridecanoyl-ACP[acyl-carrier-protein] transferase, EC 2.3.1.180
   12-methyl-tridecanoyl-ACP + CoA <-> acyl carrier protein + fa1coa,Iso-C14:0 CoA Isotetradecanoyl-CoA  (cytoplasm)
   Genes: A458_RS35655 or A458_RS22365

9. 3-methylbutanoyl-CoA[acyl-carrier-protein] transferase, EC 2.3.1.180
   acyl carrier protein + Isovaleryl-CoA <-> 3-methylbutanoyl-ACP,isovaleryl-ACP + CoA  (cytoplasm)
   Genes: A458_RS22365 or A458_RS35655

10. hexadecanoyl-ACP[acyl-carrier-protein] transferase, EC 2.3.1.180
   CoA + Palmitoyl-ACP (n-C16:0ACP) <-> acyl carrier protein + Palmitoyl-CoA (n-C16:0CoA)  (cytoplasm)
   Genes: A458_RS35655 or A458_RS22365

11. stearyl-ACP[acyl-carrier-protein] transferase, EC 2.3.1.180
   CoA + Octadecanoyl-ACP (n-C18:0ACP) <-> acyl carrier protein + Stearoyl-CoA (n-C18:0CoA)  (cytoplasm)
   Genes: A458_RS22365 or A458_RS35655

12. tetradecanoyl-ACP[acyl-carrier-protein] transferase, EC 2.3.1.180
   CoA + Myristoyl-ACP (n-C14:0ACP) <-> acyl carrier protein + Tetradecanoyl-CoA (n-C14:0CoA)  (cytoplasm)
   Genes: A458_RS22365 or A458_RS35655

13. myristoyl-1-acylglycerol-3-phosphate O-acyltransferase, EC 2.3.1.51
   1-tetradecanoyl-sn-glycerol 3-phosphate + Tetradecanoyl-CoA (n-C14:0CoA) -> CoA + 1,2-ditetradecanoyl-sn-glycerol 3-phosphate  (cytoplasm)
   Genes: A458_RS42600 or A458_RS21890 or A458_RS37840

14. CDP-diacylglycerol synthetase (n-C14:0), EC 2.7.7.41
   CTP + H+ + 1,2-ditetradecanoyl-sn-glycerol 3-phosphate -> CDP-1,2-ditetradecanoylglycerol + Diphosphate  (cytoplasm)
   Genes: A458_RS42605 or A458_RS30040

15. Phosphatidylglycerol synthase (n-C14:0), EC 2.7.8.5
   CDP-1,2-ditetradecanoylglycerol + Glycerol 3-phosphate -> CMP + H+ + Phosphatidylglycerophosphate (ditetradecanoyl, n-C14:0)  (cytoplasm)
   Genes: A458_RS42595 or A458_RS32035

16. phosphatidylglycerol phosphate phosphatase (n-C14:0), EC 3.1.3.27
   H2O + Phosphatidylglycerophosphate (ditetradecanoyl, n-C14:0) -> Phosphatidylglycerol (ditetradecanoyl, n-C14:0) + phosphate  (cytoplasm)
   Genes: A458_RS32815 or A458_RS39405

17. myristoyl-cardiolipin synthase, EC 2.7.8.-
   2 Phosphatidylglycerol (ditetradecanoyl, n-C14:0) <-> cardiolipin (tetratetradecanoyl, n-C14:0) + Glycerol  (cytoplasm)
   Genes: A458_RS40820 or A458_RS37825 or A458_RS31715

18. palmitoyl-cardiolipin synthase, EC 2.7.8.-
   2 Phosphatidylglycerol (dihexadecanoyl, n-C16:0) <-> cardiolipin (tetrahexadecanoyl, n-C16:0) + Glycerol  (cytoplasm)
   Genes: A458_RS31715 or A458_RS40820 or A458_RS37825

19. stearoyl-cardiolipin synthase, EC 2.7.8.-
   2 Phosphatidylglycerol (dioctadecanoyl, n-C18:0) <-> cardiolipin (tetraoctadecanoyl, n-C18:0) + Glycerol  (cytoplasm)
   Genes: A458_RS40820 or A458_RS37825 or A458_RS31715

20. anteisopentadecanoyl-cardiolipin synthase, EC 2.7.8.-
   2 Phosphatidylglycerol (12-methyl-tetradecanoyl, anteiso-C15) <-> cardiolipin (12-methyl-tetradecanoyl, anteiso-C15) + Glycerol  (cytoplasm)
   Genes: A458_RS31715 or A458_RS40820 or A458_RS37825

21. anteisoheptadecanoyl-cardiolipin synthase, EC 2.7.8.-
   2 Phosphatidylglycerol (14-methyl-hexadecanoyl, anteiso-C17) <-> cardiolipin (14-methyl-hexadecanoyl, anteiso-C17) + Glycerol  (cytoplasm)
   Genes: A458_RS31715 or A458_RS37825 or A458_RS40820

22. isotetradecanoyl-cardiolipin synthase, EC 2.7.8.-
   2 Phosphatidylglycerol (12-methyltridecanoyl, iso-C14) <-> cardiolipin (12-methyl-tridecanoyl, iso-C14) + Glycerol  (cytoplasm)
   Genes: A458_RS31715 or A458_RS40820 or A458_RS37825

23. isopentadecanoyl-cardiolipin synthase, EC 2.7.8.-
   2 Phosphatidylglycerol (13-methyltetradecanoyl, iso-C15) <-> cardiolipin (13-methyl-tetradecanoyl, iso-C15) + Glycerol  (cytoplasm)
   Genes: A458_RS31715 or A458_RS37825 or A458_RS40820

24. isohexadecanoyl-cardiolipin synthase, EC 2.7.8.-
   2 Phosphatidylglycerol (14-methylpentadecanoyl, iso-C16) <-> cardiolipin (14-methyl-pentadecanoyl, iso-C16) + Glycerol  (cytoplasm)
   Genes: A458_RS37825 or A458_RS40820 or A458_RS31715

25. isoheptadecanoyl-cardiolipin synthase, EC 2.7.8.-
   2 Phosphatidylglycerol (15-methyl-hexadecanoyl, iso-C17) <-> cardiolipin (15-methyl-hexadecanoyl, iso-C17) + Glycerol  (cytoplasm)
   Genes: A458_RS40820 or A458_RS37825 or A458_RS31715

26. Glycerol Kinase, EC 2.7.1.30
   ATP + Glycerol -> ADP + Glycerol 3-phosphate + H+  (cytoplasm)
   Genes: A458_RS30345

27. glycerol-3-phosphate acyltransferase (C12:0), EC 2.3.1.15
   Dodecanoyl-ACP (n-C12:0ACP) + Glycerol 3-phosphate -> 1-acyl-sn-glycerol 3-phosphate(2-) + acyl carrier protein  (cytoplasm)
   Genes: A458_RS30560 or (A458_RS40250 and A458_RS44515)

28. 1-tetradecanoyl-sn-glycerol 3-phosphate O-acyltransferase (n-C12:0), EC 2.3.1.51
   1-acyl-sn-glycerol 3-phosphate(2-) + Dodecanoyl-ACP (n-C12:0ACP) -> acyl carrier protein + 1,2-didodecanoyl-sn-glycerol 3-phosphate  (cytoplasm)
   Genes: A458_RS37840 or A458_RS42600 or A458_RS21890

29. CDP-diacylglycerol synthetase (n-C12:0), EC 2.7.7.41
   CTP + H+ + 1,2-didodecanoyl-sn-glycerol 3-phosphate -> CDP-1,2-didodecanoylglycerol + Diphosphate  (cytoplasm)
   Genes: A458_RS30040 or A458_RS42605

30. Phosphatidylglycerol synthase (n-C12:0), EC 2.7.8.5
   CDP-1,2-didodecanoylglycerol + Glycerol 3-phosphate -> CMP + H+ + Phosphatidylglycerophosphate (didodecanoyl, n-C12:0)  (cytoplasm)
   Genes: A458_RS42595 or A458_RS32035

31. phosphatidylglycerol phosphate phosphatase (n-C14:0), EC 3.1.3.27
   H2O + Phosphatidylglycerophosphate (didodecanoyl, n-C12:0) -> Phosphatidylglycerol (didodecanoyl, n-C12:0) + phosphate  (cytoplasm)
   Genes: A458_RS32815 or A458_RS39405

32. Phosphatidylserine syntase (n-C12:0), EC 2.7.8.8
   CDP-1,2-didodecanoylglycerol + L-serine -> CMP + H+ + phosphatidylserine (didodecanoyl, n-C12:0)  (cytoplasm)
   Genes: A458_RS26160

33. Phosphatidylserine decarboxylase (n-C12:0), EC 4.1.1.65
   H+ + phosphatidylserine (didodecanoyl, n-C12:0) -> CO2 + phosphatidylethanolamine (didodecanoyl, n-C12:0)  (cytoplasm)
   Genes: A458_RS24255

34. Lysophospholipase L1 (2-acylglycerophosphotidate, n-C12:0), EC 3.1.1.5
   1-acyl-sn-glycerol 3-phosphate(2-) + H2O -> laurate + Glycerol 3-phosphate + H+  (cytoplasm)
   Genes: A458_RS42860

35. glycerol-3-phosphate acyltransferase (C14:0), EC 2.3.1.15
   Glycerol 3-phosphate + Myristoyl-ACP (n-C14:0ACP) -> 1-tetradecanoyl-sn-glycerol 3-phosphate + acyl carrier protein  (cytoplasm)
   Genes: A458_RS30560 or (A458_RS44515 and A458_RS40250)

36. 1-tetradecanoyl-sn-glycerol 3-phosphate O-acyltransferase (n-C14:0), EC 2.3.1.51
   1-tetradecanoyl-sn-glycerol 3-phosphate + Myristoyl-ACP (n-C14:0ACP) -> acyl carrier protein + 1,2-ditetradecanoyl-sn-glycerol 3-phosphate  (cytoplasm)
   Genes: A458_RS37840 or A458_RS42600 or A458_RS21890

37. Lysophospholipase L1 (2-acylglycerophosphotidate, n-C14:0), EC 3.1.1.5
   1-tetradecanoyl-sn-glycerol 3-phosphate + H2O -> Glycerol 3-phosphate + H+ + tetradecanoate (n-C14:0)  (cytoplasm)
   Genes: A458_RS42860

38. glycerol-3-phosphate acyltransferase (C14:1), EC 2.3.1.15
   Glycerol 3-phosphate + cis-tetradec-7-enoyl-[acyl-carrier protein] (n-C14:1) -> 1-tetradec-7-enoyl-sn-glycerol 3-phosphate + acyl carrier protein  (cytoplasm)
   Genes: A458_RS30560 or (A458_RS44515 and A458_RS40250)

39. 1-tetradec-7-enoyl-sn-glycerol 3-phosphate O-acyltransferase (n-C14:1), EC 2.3.1.51
   1-tetradec-7-enoyl-sn-glycerol 3-phosphate + cis-tetradec-7-enoyl-[acyl-carrier protein] (n-C14:1) -> acyl carrier protein + 1,2-ditetradec-7-enoyl-sn-glycerol 3-phosphate  (cytoplasm)
   Genes: A458_RS21890 or A458_RS42600 or A458_RS37840

40. CDP-diacylglycerol synthetase (n-C14:1), EC 2.7.7.41
   CTP + H+ + 1,2-ditetradec-7-enoyl-sn-glycerol 3-phosphate -> CDP-1,2-ditetradec-7-enoylglycerol + Diphosphate  (cytoplasm)
   Genes: A458_RS42605 or A458_RS30040

41. Phosphatidylglycerol synthase (n-C14:1), EC 2.7.8.5
   CDP-1,2-ditetradec-7-enoylglycerol + Glycerol 3-phosphate -> CMP + H+ + Phosphatidylglycerophosphate (ditetradec-7-enoyl, n-C14:1)  (cytoplasm)
   Genes: A458_RS32035 or A458_RS42595

42. phosphatidylglycerol phosphate phosphatase (n-C14:1), EC 3.1.3.27
   H2O + Phosphatidylglycerophosphate (ditetradec-7-enoyl, n-C14:1) -> Phosphatidylglycerol (ditetradec-7-enoyl, n-C14:1) + phosphate  (cytoplasm)
   Genes: A458_RS32815 or A458_RS39405

43. Phosphatidylserine syntase (n-C14:1), EC 2.7.8.8
   CDP-1,2-ditetradec-7-enoylglycerol + L-serine -> CMP + H+ + phosphatidylserine (ditetradec-7-enoyl, n-C14:1)  (cytoplasm)
   Genes: A458_RS26160

44. Phosphatidylserine decarboxylase (n-C14:1), EC 4.1.1.65
   H+ + phosphatidylserine (ditetradec-7-enoyl, n-C14:1) -> CO2 + phosphatidylethanolamine (ditetradec-7-enoyl, n-C14:1)  (cytoplasm)
   Genes: A458_RS24255

45. Lysophospholipase L1 (2-acylglycerophosphotidate, n-C14:1), EC 3.1.1.5
   1-tetradec-7-enoyl-sn-glycerol 3-phosphate + H2O -> Glycerol 3-phosphate + H+ + tetradecenoate (n-C14:1)  (cytoplasm)
   Genes: A458_RS42860

46. glycerol-3-phosphate acyltransferase (C16:0), EC 2.3.1.15
   Glycerol 3-phosphate + Palmitoyl-ACP (n-C16:0ACP) -> 1-hexadecanoyl-sn-glycerol 3-phosphate + acyl carrier protein  (cytoplasm)
   Genes: A458_RS30560 or (A458_RS40250 and A458_RS44515)

47. palmitoyl-1-acylglycerol-3-phosphate O-acyltransferase, EC 2.3.1.51
   1-hexadecanoyl-sn-glycerol 3-phosphate + Palmitoyl-CoA (n-C16:0CoA) -> CoA + 1,2-dihexadecanoyl-sn-glycerol 3-phosphate  (cytoplasm)
   Genes: A458_RS37840 or A458_RS21890 or A458_RS42600

48. CDP-diacylglycerol synthetase (n-C16:0), EC 2.7.7.41
   CTP + H+ + 1,2-dihexadecanoyl-sn-glycerol 3-phosphate -> CDP-1,2-dihexadecanoylglycerol + Diphosphate  (cytoplasm)
   Genes: A458_RS42605 or A458_RS30040

49. Phosphatidylglycerol synthase (n-C16:0), EC 2.7.8.5
   CDP-1,2-dihexadecanoylglycerol + Glycerol 3-phosphate -> CMP + H+ + Phosphatidylglycerophosphate (dihexadecanoyl, n-C16:0)  (cytoplasm)
   Genes: A458_RS32035 or A458_RS42595

50. phosphatidylglycerol phosphate phosphatase (n-C16:0), EC 3.1.3.27
   H2O + Phosphatidylglycerophosphate (dihexadecanoyl, n-C16:0) -> Phosphatidylglycerol (dihexadecanoyl, n-C16:0) + phosphate  (cytoplasm)
   Genes: A458_RS39405 or A458_RS32815

51. Phosphatidylserine syntase (n-C16:0), EC 2.7.8.8
   CDP-1,2-dihexadecanoylglycerol + L-serine -> CMP + H+ + phosphatidylserine (dihexadecanoyl, n-C16:0)  (cytoplasm)
   Genes: A458_RS26160

52. Phosphatidylserine decarboxylase (n-C16:0), EC 4.1.1.65
   H+ + phosphatidylserine (dihexadecanoyl, n-C16:0) -> CO2 + phosphatidylethanolamine (dihexadecanoyl, n-C16:0)  (cytoplasm)
   Genes: A458_RS24255

53. 1-hexadecanoyl-sn-glycerol 3-phosphate O-acyltransferase (n-C16:0), EC 2.3.1.51
   1-hexadecanoyl-sn-glycerol 3-phosphate + Palmitoyl-ACP (n-C16:0ACP) -> acyl carrier protein + 1,2-dihexadecanoyl-sn-glycerol 3-phosphate  (cytoplasm)
   Genes: A458_RS21890 or A458_RS42600 or A458_RS37840

54. Lysophospholipase L1 (2-acylglycerophosphotidate, n-C16:0), EC 3.1.1.5
   1-hexadecanoyl-sn-glycerol 3-phosphate + H2O -> Glycerol 3-phosphate + H+ + Hexadecanoate (n-C16:0)  (cytoplasm)
   Genes: A458_RS42860

55. glycerol-3-phosphate acyltransferase (C16:1), EC 2.3.1.15
   Glycerol 3-phosphate + cis-hexadec-9-enoyl-[acyl-carrier protein] (n-C16:1) -> 1-hexadec-9-enoyl-sn-glycerol 3-phosphate + acyl carrier protein  (cytoplasm)
   Genes: A458_RS30560 or (A458_RS40250 and A458_RS44515)

56. 1-hexadec-7-enoyl-sn-glycerol 3-phosphate O-acyltransferase (n-C16:1), EC 2.3.1.51
   1-hexadec-9-enoyl-sn-glycerol 3-phosphate + cis-hexadec-9-enoyl-[acyl-carrier protein] (n-C16:1) -> acyl carrier protein + 1,2-dihexadec-9-enoyl-sn-glycerol 3-phosphate  (cytoplasm)
   Genes: A458_RS37840 or A458_RS42600 or A458_RS21890

57. CDP-diacylglycerol synthetase (n-C16:1), EC 2.7.7.41
   CTP + H+ + 1,2-dihexadec-9-enoyl-sn-glycerol 3-phosphate -> CDP-1,2-dihexadec-9-enoylglycerol + Diphosphate  (cytoplasm)
   Genes: A458_RS42605 or A458_RS30040

58. Phosphatidylglycerol synthase (n-C16:1), EC 2.7.8.5
   CDP-1,2-dihexadec-9-enoylglycerol + Glycerol 3-phosphate -> CMP + H+ + Phosphatidylglycerophosphate (dihexadec-9-enoyl, n-C16:1)  (cytoplasm)
   Genes: A458_RS32035 or A458_RS42595

59. phosphatidylglycerol phosphate phosphatase (n-C16:1), EC 3.1.3.27
   H2O + Phosphatidylglycerophosphate (dihexadec-9-enoyl, n-C16:1) -> Phosphatidylglycerol (dihexadec-9-enoyl, n-C16:1) + phosphate  (cytoplasm)
   Genes: A458_RS39405 or A458_RS32815

60. Phosphatidylserine syntase (n-C16:1), EC 2.7.8.8
   CDP-1,2-dihexadec-9-enoylglycerol + L-serine -> CMP + H+ + phosphatidylserine (dihexadec-9-enoyl, n-C16:1)  (cytoplasm)
   Genes: A458_RS26160

61. Phosphatidylserine decarboxylase (n-C16:1), EC 4.1.1.65
   H+ + phosphatidylserine (dihexadec-9-enoyl, n-C16:1) -> CO2 + phosphatidylethanolamine (dihexadec-9enoyl, n-C16:1)  (cytoplasm)
   Genes: A458_RS24255

62. Lysophospholipase L1 (2-acylglycerophosphotidate, n-C16:1), EC 3.1.1.5
   1-hexadec-9-enoyl-sn-glycerol 3-phosphate + H2O -> Glycerol 3-phosphate + H+ + Hexadecenoate (n-C16:1)  (cytoplasm)
   Genes: A458_RS42860

63. glycerol-3-phosphate acyltransferase (C18:0), EC 2.3.1.15
   Glycerol 3-phosphate + Octadecanoyl-ACP (n-C18:0ACP) -> 1-octadecanoyl-sn-glycerol 3-phosphate + acyl carrier protein  (cytoplasm)
   Genes: A458_RS30560 or (A458_RS44515 and A458_RS40250)

64. stearoyl-1-acylglycerol-3-phosphate O-acyltransferase, EC 2.3.1.51
   1-octadecanoyl-sn-glycerol 3-phosphate + Stearoyl-CoA (n-C18:0CoA) -> CoA + 1,2-dioctadecanoyl-sn-glycerol 3-phosphate  (cytoplasm)
   Genes: A458_RS42600 or A458_RS21890 or A458_RS37840

65. CDP-diacylglycerol synthetase (n-C18:0), EC 2.7.7.41
   CTP + H+ + 1,2-dioctadecanoyl-sn-glycerol 3-phosphate -> CDP-1,2-dioctadecanoylglycerol + Diphosphate  (cytoplasm)
   Genes: A458_RS42605 or A458_RS30040

66. Phosphatidylglycerol synthase (n-C18:0), EC 2.7.8.5
   CDP-1,2-dioctadecanoylglycerol + Glycerol 3-phosphate -> CMP + H+ + Phosphatidylglycerophosphate (dioctadecanoyl, n-C18:0)  (cytoplasm)
   Genes: A458_RS42595 or A458_RS32035

67. phosphatidylglycerol phosphate phosphatase (n-C18:0), EC 3.1.3.27
   H2O + Phosphatidylglycerophosphate (dioctadecanoyl, n-C18:0) -> Phosphatidylglycerol (dioctadecanoyl, n-C18:0) + phosphate  (cytoplasm)
   Genes: A458_RS32815 or A458_RS39405

68. Phosphatidylserine syntase (n-C18:0), EC 2.7.8.8
   CDP-1,2-dioctadecanoylglycerol + L-serine -> CMP + H+ + phosphatidylserine (dioctadecanoyl, n-C18:0)  (cytoplasm)
   Genes: A458_RS26160

69. Phosphatidylserine decarboxylase (n-C18:0), EC 4.1.1.65
   H+ + phosphatidylserine (dioctadecanoyl, n-C18:0) -> CO2 + phosphatidylethanolamine (dioctadecanoyl, n-C18:0)  (cytoplasm)
   Genes: A458_RS24255

70. 1-octadecanoyl-sn-glycerol 3-phosphate O-acyltransferase (n-C18:0), EC 2.3.1.51
   1-octadecanoyl-sn-glycerol 3-phosphate + Octadecanoyl-ACP (n-C18:0ACP) -> acyl carrier protein + 1,2-dioctadecanoyl-sn-glycerol 3-phosphate  (cytoplasm)
   Genes: A458_RS42600 or A458_RS21890 or A458_RS37840

71. Lysophospholipase L1 (2-acylglycerophosphotidate, n-C18:0), EC 3.1.1.5
   1-octadecanoyl-sn-glycerol 3-phosphate + H2O -> Glycerol 3-phosphate + H+ + octadecanoate (n-C18:0)  (cytoplasm)
   Genes: A458_RS42860

72. glycerol-3-phosphate acyltransferase (C18:1), EC 2.3.1.15
   Glycerol 3-phosphate + cis-octadec-11-enoyl-[acyl-carrier protein] (n-C18:1) -> 1-octadec-11-enoyl-sn-glycerol 3-phosphate + acyl carrier protein  (cytoplasm)
   Genes: A458_RS30560 or (A458_RS40250 and A458_RS44515)

73. 1-octadec-7-enoyl-sn-glycerol 3-phosphate O-acyltransferase (n-C18:1), EC 2.3.1.51
   1-octadec-11-enoyl-sn-glycerol 3-phosphate + cis-octadec-11-enoyl-[acyl-carrier protein] (n-C18:1) -> acyl carrier protein + 1,2-dioctadec-11-enoyl-sn-glycerol 3-phosphate  (cytoplasm)
   Genes: A458_RS21890 or A458_RS42600 or A458_RS37840

74. CDP-diacylglycerol synthetase (n-C18:1), EC 2.7.7.41
   CTP + H+ + 1,2-dioctadec-11-enoyl-sn-glycerol 3-phosphate -> CDP-1,2-dioctadec-11-enoylglycerol + Diphosphate  (cytoplasm)
   Genes: A458_RS42605 or A458_RS30040

75. Phosphatidylglycerol synthase (n-C18:1), EC 2.7.8.5
   CDP-1,2-dioctadec-11-enoylglycerol + Glycerol 3-phosphate -> CMP + H+ + Phosphatidylglycerophosphate (dioctadec-11-enoyl, n-C18:1)  (cytoplasm)
   Genes: A458_RS32035 or A458_RS42595

76. phosphatidylglycerol phosphate phosphatase (n-C18:1), EC 3.1.3.27
   H2O + Phosphatidylglycerophosphate (dioctadec-11-enoyl, n-C18:1) -> Phosphatidylglycerol (dioctadec-11-enoyl, n-C18:1) + phosphate  (cytoplasm)
   Genes: A458_RS39405 or A458_RS32815

77. Phosphatidylserine syntase (n-C18:1), EC 2.7.8.8
   CDP-1,2-dioctadec-11-enoylglycerol + L-serine -> CMP + H+ + phosphatidylserine (dioctadec-11-enoyl, n-C18:1)  (cytoplasm)
   Genes: A458_RS26160

78. Phosphatidylserine decarboxylase (n-C18:1), EC 4.1.1.65
   H+ + phosphatidylserine (dioctadec-11-enoyl, n-C18:1) -> CO2 + phosphatidylethanolamine (dioctadec-11-enoyl, n-C18:1)  (cytoplasm)
   Genes: A458_RS24255

79. Lysophospholipase L1 (2-acylglycerophosphotidate, n-C18:1), EC 3.1.1.5
   1-octadec-11-enoyl-sn-glycerol 3-phosphate + H2O -> Glycerol 3-phosphate + H+ + octadecenoate (n-C18:1)  (cytoplasm)
   Genes: A458_RS42860

80. anteisopentadecanoyl-glycerol-3-phosphate O-acyltransferase, EC 2.3.1.15
   fa4coa,Anteiso-C15:0 CoA Anteisopentadecanoyl-CoA + Glycerol 3-phosphate + H+ -> 1-anteisopentadecanoyl-sn-glycerol 3-phosphate (12-methyl-tetradecanoyl, anteiso-C15) + CoA  (cytoplasm)
   Genes: A458_RS30560 or (A458_RS44515 and A458_RS40250)

81. anteisopentadecanoyl-1-acylglycerol-3-phosphate O-acyltransferase, EC 2.3.1.51
   1-anteisopentadecanoyl-sn-glycerol 3-phosphate (12-methyl-tetradecanoyl, anteiso-C15) + fa4coa,Anteiso-C15:0 CoA Anteisopentadecanoyl-CoA -> CoA + H+ + 1,2-dianteisopentadecanoyl-sn-glycerol 3-phosphate (12-methyl-tetradecanoyl, anteiso-C15)  (cytoplasm)
   Genes: A458_RS37840 or A458_RS42600 or A458_RS21890

82. anteisopentadecanoyl-phosphatidate cytidylyltransferase, EC 2.7.7.41
   CTP + H+ + 1,2-dianteisopentadecanoyl-sn-glycerol 3-phosphate (12-methyl-tetradecanoyl, anteiso-C15) -> CDP-1,2-dianteisopentadecanoylglycerol (12-methyl-tetradecanoyl, anteiso-C15) + Diphosphate  (cytoplasm)
   Genes: A458_RS30040 or A458_RS42605

83. anteisopentadecanoyl-CDPdiacylglycerolsn-glycerol-3-phosphate 3-phosphatidyltransferase, EC 2.7.8.5
   CDP-1,2-dianteisopentadecanoylglycerol (12-methyl-tetradecanoyl, anteiso-C15) + Glycerol 3-phosphate -> CMP + H+ + Phosphatidylglycerophosphate (12-methyl-tetradecanoyl, anteiso-C15)  (cytoplasm)
   Genes: A458_RS32035 or A458_RS42595

84. anteisopentadecanoyl-Phosphatidylglycerophosphate phosphohydrolase, EC 3.1.3.27
   H2O + Phosphatidylglycerophosphate (12-methyl-tetradecanoyl, anteiso-C15) -> Phosphatidylglycerol (12-methyl-tetradecanoyl, anteiso-C15) + phosphate  (cytoplasm)
   Genes: A458_RS32815 or A458_RS39405

85. anteisopentadecanoyl-CDPdiacylglycerol-serine O-phosphatidyltransferase, EC 2.7.8.8
   CDP-1,2-dianteisopentadecanoylglycerol (12-methyl-tetradecanoyl, anteiso-C15) + L-serine -> CMP + H+ + Phosphatidylserine (12-methyl-tetradecanoyl, anteiso-C15)  (cytoplasm)
   Genes: A458_RS26160

86. anteisopentadecanoyl-phosphatidylserine decarboxylase, EC 4.1.1.65
   H+ + Phosphatidylserine (12-methyl-tetradecanoyl, anteiso-C15) -> CO2 + Phosphatidylethanolamine (12-methyl-tetradecanoyl, anteiso-C15)  (cytoplasm)
   Genes: A458_RS24255

87. anteisoheptadecanoyl-glycerol-3-phosphate O-acyltransferase, EC 2.3.1.15
   fa12coa,Anteiso-C17:0 CoA Anteisoheptadecanoyl-CoA + Glycerol 3-phosphate -> 1-anteisoheptadecanoyl-sn-glycerol 3-phosphate (14-methyl-hexadecanoyl, anteiso-C17) + CoA  (cytoplasm)
   Genes: A458_RS30560 or (A458_RS44515 and A458_RS40250)

88. anteisoheptadecanoyl-1-acylglycerol-3-phosphate O-acyltransferase, EC 2.3.1.51
   1-anteisoheptadecanoyl-sn-glycerol 3-phosphate (14-methyl-hexadecanoyl, anteiso-C17) + fa12coa,Anteiso-C17:0 CoA Anteisoheptadecanoyl-CoA -> CoA + 1,2-dianteisoheptadecanoyl-sn-glycerol 3-phosphate (14-methyl-hexadecanoyl, anteiso-C17)  (cytoplasm)
   Genes: A458_RS42600 or A458_RS21890 or A458_RS37840

89. anteisoheptadecanoyl-phosphatidate cytidylyltransferase, EC 2.7.7.41
   CTP + H+ + 1,2-dianteisoheptadecanoyl-sn-glycerol 3-phosphate (14-methyl-hexadecanoyl, anteiso-C17) -> CDP-1,2-dianteisoheptadecanoylglycerol (14-methyl-hexadecanoyl, anteiso-C17) + Diphosphate  (cytoplasm)
   Genes: A458_RS42605 or A458_RS30040

90. anteisoheptadecanoyl-CDPdiacylglycerolsn-glycerol-3-phosphate 3-phosphatidyltransferase, EC 2.7.8.5
   CDP-1,2-dianteisoheptadecanoylglycerol (14-methyl-hexadecanoyl, anteiso-C17) + Glycerol 3-phosphate -> CMP + H+ + Phosphatidylglycerophosphate (14-methyl-hexadecanoyl, anteiso-C17)  (cytoplasm)
   Genes: A458_RS42595 or A458_RS32035

91. anteisoheptadecanoyl-Phosphatidylglycerophosphate phosphohydrolase, EC 3.1.3.27
   H2O + Phosphatidylglycerophosphate (14-methyl-hexadecanoyl, anteiso-C17) -> Phosphatidylglycerol (14-methyl-hexadecanoyl, anteiso-C17) + phosphate  (cytoplasm)
   Genes: A458_RS32815 or A458_RS39405

92. anteisoheptadecanoyl-CDPdiacylglycerol-serine O-phosphatidyltransferase, EC 2.7.8.8
   CDP-1,2-dianteisoheptadecanoylglycerol (14-methyl-hexadecanoyl, anteiso-C17) + L-serine -> CMP + H+ + Phosphatidylserine (14-methyl-hexadecanoyl, anteiso-C17)  (cytoplasm)
   Genes: A458_RS26160

Subsystem: Glycerophospholipid metabolism